iEcolC_1368 (pascalaldo/bigg_models_data): genome-scale metabolic model of an organism or community that the file does not name
File iEcolC_1368.xml in the GitHub repository pascalaldo/bigg_models_data.

The model has 2770 reactions, 2363 metabolites and 1367 genes. Metabolites by compartment: cytosol 1118, extracellular space 769, periplasm 476.

Subsystems (reactions, genes):
- Exchange and demand reactions: 343, 0
- Transport, Inner Membrane: 326, 245
- Transport, Outer Membrane Porin: 271, 6
- Glycerophospholipid Metabolism: 246, 24
- Cofactor and Prosthetic Group Biosynthesis: 228, 180
- Alternate Carbon Metabolism: 198, 178
- Nucleotide Salvage Pathway: 141, 78
- Cell Envelope Biosynthesis: 133, 52
- Inorganic Ion Transport and Metabolism: 118, 80
- Lipopolysaccharide Biosynthesis / Recycling: 56, 43
- Exchange: 54, 6
- Membrane Lipid Metabolism: 52, 15
- Oxidative Phosphorylation: 49, 93
- Transport, Outer Membrane: 47, 24
- Arginine and Proline Metabolism: 41, 41
- Murein Recycling: 38, 29
- Unassigned: 28, 34
- Purine and Pyrimidine Biosynthesis: 26, 22
- Tyrosine, Tryptophan, and Phenylalanine Metabolism: 23, 24
- tRNA Charging: 22, 24
- Glycolysis/Gluconeogenesis: 22, 33
- Transport: 22, 15
- Threonine and Lysine Metabolism: 19, 19
- Transport Outer Membrane Porin: 18, 4
- Valine, Leucine, and Isoleucine Metabolism: 16, 15
- Reactions with no subsystem: 15, 13
- Murein Biosynthesis: 15, 10
- Aromatic Acid Breakdown: 15, 16
- Citric Acid Cycle: 14, 21
- Cysteine Metabolism: 14, 25
- Methionine Metabolism: 14, 14
- Glycine and Serine Metabolism: 14, 14
- Nitrogen Metabolism: 13, 16
- Pentose Phosphate Pathway: 12, 13
- Pyruvate Metabolism: 11, 39
- Alanine and Aspartate Metabolism: 10, 13
- Histidine Metabolism: 10, 9
- Methylglyoxal Metabolism: 9, 8
- Folate Metabolism: 9, 10
- 4 hydroxyphenylacetate catabolism: 9, 8
- Anaplerotic Reactions: 8, 10
- Lipopolysaccharide Biosynthesis   Recycling: 8, 4
- Inner Membrane: 7, 1
- Glutamate Metabolism: 6, 11
- Transport Inner Membrane: 5, 2
- Glyoxylate Metabolism: 4, 4
- Lysine Metabolism: 3, 3
- Alternate Carbon source: 3, 5
- penicillin breakdown: 2, 4
- Lipopolysaccharide Biosynthesis Recycling: 2, 6
- Alternate Carbon metabolism: 1, 2
- Transport Outer Membrane: 1, 5
- Histidine metabolism: 1, 0
- Translation: 1, 1
- Tyrosine metabolism: 1, 1
- Tryptophan metabolism: 1, 1
- Phenylalanine Metabolism: 1, 5
- purine metabolism: 1, 1

Biomass reaction E. coli biomass objective function (iJO1366) - WT - with 53.95 GAM estimate: 0.000279 Acetyl-CoA [cytosol] + 0.009618 phosphatidylethanolamine (dihexadec-9enoyl, n-C16:1) [cytosol] + 3e-06 lipoate (protein bound) [cytosol] + 0.499149 L-Alanine [cytosol] + 9.8e-05 Succinyl-CoA [cytosol] + 0.025612 dGTP [cytosol] + 0.282306 L-Isoleucine [cytosol] + 0.000223 Ubiquinol-8 [cytosol] + 0.18569 potassium [cytosol] + 0.012747 phosphatidylethanolamine (dioctadec-11-enoyl, n-C18:1) [periplasm] + 0.000112 Nicotinamide adenine dinucleotide phosphate [cytosol] + 0.333448 L-Lysine [cytosol] + 0.000223 Siroheme [cytosol] + 0.000223 Flavin adenine dinucleotide oxidized [cytosol] + 0.000223 Riboflavin [cytosol] + 7e-06 Molybdate [cytosol] + 0.002288 Phosphatidylglycerol (dioctadec-11-enoyl, n-C18:1) [cytosol] + 0.003805 Phosphatidylglycerol (dihexadec-9-enoyl, n-C16:1) [periplasm] + 0.437778 L-Leucine [cytosol] + 0.000223 5,6,7,8-Tetrahydrofolate [cytosol] + 0.000335 Nicotinamide adenine dinucleotide phosphate - reduced [cytosol] + 0.012366 phosphatidylethanolamine (dihexadecanoyl, n-C16:0) [cytosol] + 0.000223 Menaquinol 8 [cytosol] + 0.000223 Reduced glutathione [cytosol] + 5.5e-05 Undecaprenyl diphosphate [cytosol] + 0.004952 Calcium [cytosol] + 0.000223 Enterochelin [cytosol] + 0.000307 nickel [cytosol] + 0.28742 L-Arginine [cytosol] + 0.000223 chorismate [cytosol] + 0.025612 dCTP [cytosol] + 0.133993 L-Tyrosine [cytosol] + 0.209121 GTP [cytosol] + 7e-06 molybdopterin cytosine dinucleotide [cytosol] + 7e-06 molybdopterin guanine dinucleotide [cytosol] + 0.209684 L-Serine [cytosol] + 0.055234 L-Tryptophan [cytosol] + 0.00229 cardiolipin (tetrahexadec-9-enoyl, n-C16:1) [periplasm] + 0.008151 core oligosaccharide lipid A [extracellular space] + 2.4e-05 Co2+ [cytosol] + 0.246506 L-Threonine [cytosol] + 0.411184 L-Valine [cytosol] + 0.005381 two linked disacharide tetrapeptide murein units (uncrosslinked, middle of chain) [periplasm] + 0.000223 Pyridoxal 5'-phosphate [cytosol] + 0.004952 Chloride [cytosol] + 0.004126 Sulfate [cytosol] + 0.000605 two disacharide linked murein units, tripeptide crosslinked tetrapeptide (A2pm->D-ala) (middle of chain) [periplasm] + 0.000223 Adenosylcobalamin [cytosol] + 0.000223 10-Formyltetrahydrofolate [cytosol] + 0.000223 2-Demethylmenaquinol 8 [cytosol] + 0.000223 Heme O [cytosol] + 0.006388 Fe2+ [cytosol] + 0.024732 phosphatidylethanolamine (dihexadec-9enoyl, n-C16:1) [periplasm] + 0.092056 L-Histidine [cytosol] + 0.004439 Phosphatidylglycerol (dihexadec-9-enoyl, n-C16:1) [cytosol] + 0.180021 L-Phenylalanine [cytosol] + 0.00118 cardiolipin (tetraoctadec-11-enoyl, n-C18:1) [periplasm] + 0.214798 L-Proline [cytosol] + 2e-06 Biotin [cytosol] + 0.000248 [4Fe-4S] iron-sulfur cluster [cytosol] + 0.000223 5-Methyltetrahydrofolate [cytosol] + 0.595297 Glycine [cytosol] + 0.004892 Phosphatidylglycerol (dihexadecanoyl, n-C16:0) [periplasm] + 0.140101 UTP [cytosol] + 0.001345 two linked disacharide tripeptide murein units (uncrosslinked, middle of chain) [periplasm] + 0.234232 L-Asparagine [cytosol] + 48.7529 H2O [cytosol] + 0.000324 Zinc [cytosol] + 3.1e-05 Malonyl-CoA [cytosol] + 0.000223 5,10-Methylenetetrahydrofolate [cytosol] + 0.004957 phosphatidylethanolamine (dioctadec-11-enoyl, n-C18:1) [cytosol] + 0.007428 Fe3+ [cytosol] + 0.005448 two disacharide linked murein units, tetrapeptide corsslinked tetrapeptide (A2pm->D-ala) (middle of chain) [periplasm] + 4.5e-05 Nicotinamide adenine dinucleotide - reduced [cytosol] + 0.024805 dTTP [cytosol] + 0.012379 Ammonium [cytosol] + 0.002944 cardiolipin (tetrahexadecanoyl, n-C16:0) [periplasm] + 0.000168 Coenzyme A [cytosol] + 0.024805 dATP [cytosol] + 0.088988 L-Cysteine [cytosol] + 0.154187 Glycogen [cytosol] + 0.000223 Thiamine diphosphate [cytosol] + 0.001787 Nicotinamide adenine dinucleotide [cytosol] + 0.005707 Phosphatidylglycerol (dihexadecanoyl, n-C16:0) [cytosol] + 0.03327 Putrescine [cytosol] + 0.006744 Spermidine [cytosol] + 0.001961 Phosphatidylglycerol (dioctadec-11-enoyl, n-C18:1) [periplasm] + 0.000223 S-Adenosyl-L-methionine [cytosol] + 0.000658 Mn2+ [cytosol] + 0.000673 three disacharide linked murein units (tetrapeptide crosslinked tetrapeptide (A2pm->D-ala) & tetrapeptide corsslinked tetrapeptide (A2pm->D-ala)) (middle of chain) [periplasm] + 0.031798 phosphatidylethanolamine (dihexadecanoyl, n-C16:0) [periplasm] + 54.12 ATP [cytosol] + 0.000674 Cu2+ [cytosol] + 0.000223 Protoheme [cytosol] + 0.129799 CTP [cytosol] + 0.255712 L-Glutamine [cytosol] + 0.234232 L-Aspartate [cytosol] + 0.000116 bis-molybdopterin guanine dinucleotide [cytosol] + 2.5e-05 [2Fe-2S] iron-sulfur cluster [cytosol] + 0.255712 L-Glutamate [cytosol] + 0.149336 L-Methionine [cytosol] + 0.008253 magnesium [cytosol] => 53.9459 Phosphate [cytosol] + 53.95 ADP [cytosol] + 53.95 H+ [cytosol] + 0.749831 Diphosphate [cytosol]

Biomass reaction E. coli biomass objective function (iJO1366) - core - with 53.95 GAM estimate: 0.000341 Zinc [cytosol] + 0.000223 10-Formyltetrahydrofolate [cytosol] + 0.000223 S-Adenosyl-L-methionine [cytosol] + 0.290529 L-Isoleucine [cytosol] + 0.000223 Thiamine diphosphate [cytosol] + 0.343161 L-Lysine [cytosol] + 0.000223 Siroheme [cytosol] + 0.000223 Flavin adenine dinucleotide oxidized [cytosol] + 0.450531 L-Leucine [cytosol] + 0.005205 Calcium [cytosol] + 0.017868 phosphatidylethanolamine (dihexadecanoyl, n-C16:0) [cytosol] + 54.1248 ATP [cytosol] + 5.5e-05 Undecaprenyl diphosphate [cytosol] + 0.000323 nickel [cytosol] + 0.295792 L-Arginine [cytosol] + 0.027017 dCTP [cytosol] + 0.137896 L-Tyrosine [cytosol] + 0.215096 GTP [cytosol] + 0.185265 L-Phenylalanine [cytosol] + 0.056843 L-Tryptophan [cytosol] + 2.5e-05 Co2+ [cytosol] + 0.000223 Protoheme [cytosol] + 0.423162 L-Valine [cytosol] + 0.013013 Ammonium [cytosol] + 0.000223 Pyridoxal 5'-phosphate [cytosol] + 0.215792 L-Serine [cytosol] + 0.000576 Coenzyme A [cytosol] + 0.004338 Sulfate [cytosol] + 0.513689 L-Alanine [cytosol] + 0.000447 Nicotinamide adenine dinucleotide phosphate [cytosol] + 0.000223 5,6,7,8-Tetrahydrofolate [cytosol] + 0.221055 L-Proline [cytosol] + 0.000223 Riboflavin [cytosol] + 0.005205 Chloride [cytosol] + 0.094738 L-Histidine [cytosol] + 2e-06 Biotin [cytosol] + 0.000223 2-Octaprenyl-6-hydroxyphenol [cytosol] + 0.612638 Glycine [cytosol] + 0.00026 [4Fe-4S] iron-sulfur cluster [cytosol] + 0.144104 UTP [cytosol] + 0.045946 phosphatidylethanolamine (dihexadecanoyl, n-C16:0) [periplasm] + 0.241055 L-Asparagine [cytosol] + 0.26316 L-Glutamate [cytosol] + 0.013894 two disacharide linked murein units, pentapeptide crosslinked tetrapeptide (A2pm->D-ala) (middle of chain) [periplasm] + 0.000223 5,10-Methylenetetrahydrofolate [cytosol] + 0.195193 potassium [cytosol] + 0.026166 dTTP [cytosol] + 0.006715 Fe2+ [cytosol] + 0.026166 dATP [cytosol] + 0.02106 phosphatidylethanolamine (dihexadec-9enoyl, n-C16:1) [periplasm] + 0.001831 Nicotinamide adenine dinucleotide [cytosol] + 0.007808 Fe3+ [cytosol] + 0.09158 L-Cysteine [cytosol] + 0.000691 Mn2+ [cytosol] + 0.054154 phosphatidylethanolamine (dihexadec-9enoyl, n-C16:1) [cytosol] + 0.153686 L-Methionine [cytosol] + 0.027017 dGTP [cytosol] + 7e-06 Molybdate [cytosol] + 0.000709 Cu2+ [cytosol] + 0.253687 L-Threonine [cytosol] + 0.133508 CTP [cytosol] + 0.26316 L-Glutamine [cytosol] + 0.241055 L-Aspartate [cytosol] + 0.000122 bis-molybdopterin guanine dinucleotide [cytosol] + 2.6e-05 [2Fe-2S] iron-sulfur cluster [cytosol] + 48.6015 H2O [cytosol] + 0.008675 magnesium [cytosol] + 0.019456 KDO(2)-lipid IV(A) [extracellular space] => 53.9457 Phosphate [cytosol] + 53.95 ADP [cytosol] + 0.773903 Diphosphate [cytosol] + 53.95 H+ [cytosol]